Path2Models BMID000000140555: Chloroalkane and chloroalkene degradation
Organism: Brucella melitensis (strain M5-90)
6 reactions and 7 genes.
The model assigns no subsystems; reactions are grouped by the KEGG pathway of their KEGG reaction, so a group may be only a fragment of its pathway. Arrows are two-way because the pipeline did not curate directions.

reaction | equation | compartment | EC | gene rule | PMID
MNXR15972_i: trans-3-Chloro-2-propene-1-ol:NAD+ oxidoreductase | H(+) + NADH(2-) + trans-3-Chloroallyl aldehyde ⇌ 3-chloroprop-2-en-1-ol + NAD(+) | intracellular | 1.1.1.1 | BM590_A0133 or BM590_A0210 or BM590_A1059 | -
MNXR15973_i: cis-3-chloro-2-propene-1-ol:NAD+ oxidoreductase | H(+) + NADH(2-) + cis-3-Chloroallyl aldehyde ⇌ cis-3-chloroprop-2-en-1-ol + NAD(+) | intracellular | 1.1.1.1 | BM590_A0133 or BM590_A0210 or BM590_A1059 | -
MNXR16009_i: Chloroacetaldehyde:NAD+ oxidoreductase | 2 H(+) + NADH(2-) + chloroacetate ⇌ chloroacetaldehyde + H2O + NAD(+) | intracellular | 1.2.1.-, 1.2.1.3 | BM590_A0217 or BM590_B0872 | -
MNXR15975_i: R05237 | H2O + trans-3-Chloroallyl aldehyde ⇌ 2 H(+) + 3-chloroacrylate | intracellular | 1.2.1.3 | BM590_A0217 or BM590_B0872 | -
MNXR59811_i: R05238 | H2O + cis-3-Chloroallyl aldehyde ⇌ 2 H(+) + cis-3-Chloroacrylic acid | intracellular | 1.2.1.3 | BM590_A0217 or BM590_B0872 | -
MNXR9912_i: Chloroacetic acid halidohydrolase | H(+) + glycolate + Cl(-) ⇌ chloroacetate + H2O | intracellular | 3.8.1.10, 3.8.1.2, 3.8.1.3, 3.8.1.9 | BM590_A0510 or BM590_A0580 | -